EMBL GEMs Peptostreptococcus russellii Calf135: Transport, Outer Membrane
Organism: Peptostreptococcus russellii Calf135
4 reactions and 1 gene.
The model file names no subsystems; reactions are grouped by the subsystem or pathway that their identifiers have in BiGG, VMH, KEGG or MetaCyc, so a group may be only a fragment of its pathway.

- 3-Oxoadipate [extracellular space] <-> 3-Oxoadipate [periplasm]. 3OXOADPt LPAREN ex RPAREN, no gene assigned.
- Butanol [extracellular space] <-> Butanol [periplasm]. Butanol transport via diffusion (extracellular to periplasm), no gene assigned.
- 4-Hydroxyphenylacetate [extracellular space] <-> 4-Hydroxyphenylacetate [periplasm]. 4-hydroxyphenylacetate transport via diffusion (extracellular to periplasm), encoded by WP_091974448.1.
- Tetradecenoate (n-C14:1) [extracellular space] -> Tetradecenoate (n-C14:1) [periplasm]. Tetradecenoate transport via facilitated irreversible diffusion (extracellular to periplasm), no gene assigned.